One subsystem of AGORA2 Staphylococcus aureus subsp aureus 21252, a genome-scale metabolic model of Staphylococcus aureus subsp aureus 21252, version 2.01: 3 reactions and 3 genes.

1. L-arabinitol:NADP oxidoreductase, EC 1.1.1.21
   L-arabinitol + NADP+ <-> L-arabinose + H+ + NADPH  (cytosol)
   Genes: SA21252_RS16075 or SA21252_RS13950

2. L-ribulose-5-phosphate 3-epimerase, EC 5.1.3.22, 5.-.-.-
   L-Ribulose 5-phosphate <-> L-Xylulose 5-phosphate  (cytosol)
   Genes: 904743.3.608_38.peg

3. UDPglucoseNAD+ oxidoreductase, EC 1.1.1.22
   H2O + 2 NAD+ + UDPglucose <-> 3 H+ + 2 NADH + UDP-D-glucuronate  (cytosol)

Subsystem: Pentose and glucuronate interconversions